# ABC transporters - Escherichia coli O7:K1 IAI39 (ExPEC)
KEGG pathway ect02010
Organism: Escherichia coli O7:K1 IAI39 (ExPEC) (Prokaryotes > Bacteria > Enterobacteria > Escherichia)
Projected from a reference pathway through KEGG orthologs, so not all of it need apply to this organism.
Class: Environmental Information Processing > Membrane transport

The ATP-binding cassette (ABC) transporters form one of the largest known protein families, and are widespread in bacteria, archaea, and eukaryotes. They couple ATP hydrolysis to active transport of a wide variety of substrates such as ions, sugars, lipids, sterols, peptides, proteins, and drugs. The structure of a prokaryotic ABC transporter usually consists of three components; typically two integral membrane proteins each having six transmembrane segments, two peripheral proteins that bind and hydrolyze ATP, and a periplasmic (or lipoprotein) substrate-binding protein. Many of the genes for the three components form operons as in fact observed in many bacterial and archaeal genomes. On the other hand, in a typical eukaryotic ABC transporter, the membrane spanning protein and the ATP-binding protein are fused, forming a multi-domain protein with the membrane-spanning domain (MSD) and the nucleotide-binding domain (NBD).

## Interactions and regulation (reference wiring, genes placed by orthology)
  Key: -> activation, -| inhibition, => induced expression, =| repressed expression, --- binding, -+- dissociation, ..> indirect effect, -/- lost interaction, ... state change.
  Sulfate/Thiosulfate is linked to the complex of cysA + cysW + cysU + cysP (relation type not given)
  Orthophosphate is linked to the complex of pstB + pstA + pstC + pstS (relation type not given)
  L-Lysine/L-Arginine/L-Ornithine is linked to the complex of argT + hisQ + hisM + hisP (relation type not given)
  L-Glutamine is linked to the complex of glnQ + glnP + glnH (relation type not given)
  Orthophosphoric monoester is linked to the complex of phnC + phnE + phnD (relation type not given)
  L-Histidine is linked to the complex of hisP + hisQ + hisM + hisJ (relation type not given)
  Capsular polysaccharide is linked to the complex of kpsM + kpsT + kpsE (relation type not given)
  Taurine is linked to the complex of tauB + tauA (relation type not given)
  Alkanesulfonate is linked to the complex of ssuB + ssuC + ssuA (relation type not given)
  L-Arginine is linked to the complex of artP + artQ + artM + artI + artJ (relation type not given)
  L-Glutamate/L-Aspartate is linked to the complex of gltL + gltJ + gltK + gltI (relation type not given)
  Spermidine/Putrescine is linked to the complex of potA + potB + potC + potD (relation type not given)
  Thiamine is linked to the complex of thiQ + thiP + tbpA (relation type not given)
  Molybdate is linked to the complex of modF + modC + modB + modA (relation type not given)
  L-Cystine is linked to the complex of yecC + yecS + fliY (relation type not given)
  L-Amino acid is linked to the complex of aapP + aapM + aapQ + aapJ (relation type not given)
  Lipoprotein is linked to the complex of lolD + lolE/lolC (relation type not given)
  Putrescine is linked to the complex of potI + potG + potF + potH (relation type not given)
  Lipopolysaccharide is linked to the complex of lptB + conserved hypothetical protein/yjgQ + conserved hypothetical protein/yjgP (relation type not given)
  Heme is linked to the complex of ccmA + ccmB + ccmC (relation type not given)
  Maltose/Maltodextrin is linked to the complex of malK/ycjV + malG + malF + malE (relation type not given)
  Betaine/Choline/L-Proline is linked to the complex of proV + proW + proX (relation type not given)
  Betaine/Choline/L-Proline is linked to the complex of yehX + yehY/yehW + yehZ (relation type not given)
  Galactose oligosaccharide/Cyclomaltodextrin/Maltodextrin is linked to malK/ycjV (relation type not given)
  L-Valine/L-Leucine/L-Isoleucine is linked to the complex of livF + livG + livM + livH + livK/livJ (relation type not given)
  Melibiose/Raffinose/Isomaltotriose is linked to ycjV (relation type not given)
  Mannitol/D-Sorbitol is linked to malK/ycjV (relation type not given)
  D-Methionine is linked to the complex of metN + metI + metQ/nlpA (relation type not given)
  Sucrose/Maltose/alpha,alpha-Trehalose is linked to ycjV (relation type not given)
  Oligopeptide is linked to the complex of oppF + oppD + oppC + oppB + oppA/mppA (relation type not given)
  Dipeptide/Heme/5-Aminolevulinate is linked to the complex of dppF + dppD + dppC + dppB + dppA (relation type not given)
  alpha,alpha-Trehalose/Maltose is linked to malK (relation type not given)
  Glutathione is linked to the complex of yliA + yliD + yliC + yliB (relation type not given)
  Nickel(2+) is linked to the complex of nikE + nikD + nikC + nikB + nikA (relation type not given)
  Cellobiose is linked to ycjV (relation type not given)
  alpha-1,5-L-Arabinobiose/alpha-1,5-L-Arabinotriose/alpha-1,5-L-Arabinotetraose is linked to ycjV (relation type not given)
  Chitobiose is linked to ycjV (relation type not given)
  Fe(III)dicitrate is linked to the complex of fecB + fecC + fecE + fecD (relation type not given)
  Phospholipid is linked to the complex of yrbF + yrbE + yrbC + yrbD + yrbB (relation type not given)
  Vitamin B12 is linked to the complex of btuD + btuC + btuF (relation type not given)
  Coelichelin/Fe-enterobactin is linked to the complex of fepB + fepD + fepC + fepG (relation type not given)
  Fe(III)hydroxamate is linked to the complex of fhuD + fhuB + fhuC (relation type not given)
  D-Glucose/D-Mannose is linked to ycjV (relation type not given)
  Zinc cation is linked to the complex of znuC + znuB + znuA (relation type not given)
  Fe2+/Manganese is linked to the complex of sitB + sitD + sitC + sitA (relation type not given)
  L-Arabinose is linked to the complex of araG + araH + araF (relation type not given)
  Methyl beta-D-galactoside is linked to the complex of mglA + mglC + mglB (relation type not given)
  D-Xylose is linked to the complex of xylG + xylH + xylF (relation type not given)
  AI-2/D-Ribose/D-Xylose is linked to the complex of rbsA/ECIAI39_3752 [rbsA] + rbsC/ECIAI39_3751 [rbsC] + rbsB/ECIAI39_3753 [rbsB] (relation type not given)
  D-Galactofuranose is linked to the complex of ytfQ + ytfR + ytfT (relation type not given)
  D-Allose is linked to the complex of alsA + alsC + alsB (relation type not given)
  AI-2 is linked to lsrB (relation type not given)
  Biotin is linked to the complex of ECIAI39_3344 [ecfT] + ECIAI39_3345 [ecfA1] + ECIAI39_3346 [ecfA2] (relation type not given)
  sn-Glycerol 3-phosphate is linked to the complex of ugpC + ugpE + ugpA + ugpB (relation type not given)

## Genes
  cysP (ECIAI39_2570): thiosulfate transporter subunit; periplasmic-binding component of ABC superfamily [K02048]
  sbp (ECIAI39_3079): sulfate transporter subunit; periplasmic-binding component of ABC superfamily [K23163]
  cysU (ECIAI39_2569): sulfate/thiosulfate transporter subunit; membrane component of ABC superfamily [K02046]
  cysW (ECIAI39_2568): sulfate/thiosulfate transporter subunit; membrane component of ABC superfamily [K02047]
  cysA (ECIAI39_2567): sulfate/thiosulfate transporter subunit; ATP-binding component of ABC superfamily [K02045; EC 7.3.2.3]
  tauA (ECIAI39_0316): taurine transporter subunit; periplasmic-binding component of ABC superfamily [K15551]
  tauB (ECIAI39_0315): taurine transporter subunit; ATP-binding component of ABC superfamily [K10831; EC 7.6.2.7]
  ssuA (ECIAI39_2211): alkanesulfonate transporter subunit; periplasmic-binding component of ABC superfamily [K15553]
  ssuC (ECIAI39_2213): alkanesulfonate transporter subunit; membrane component of ABC superfamily [K15554]
  ssuB (ECIAI39_2214): alkanesulfonate transporter subunit; ATP-binding component of ABC superfamily [K15555; EC 7.6.2.14]
  modA (ECIAI39_0731): molybdate transporter subunit; periplasmic-binding component of ABC superfamily [K02020]
  modB (ECIAI39_0732): molybdate transporter subunit; membrane component of ABC superfamily [K02018]
  modC (ECIAI39_0733): molybdate transporter subunit; ATP-binding component of ABC superfamily [K02017; EC 7.3.2.5]
  modF (ECIAI39_0728): fused molybdate transporter subunits of ABC superfamily: ATP-binding components [K05776]
  tbpA (ECIAI39_0073): thiamin transporter subunit; periplasmic-binding component of ABC superfamily [K02064]
  thiP (ECIAI39_0072): fused thiamin transporter subunits of ABC superfamily: membrane components [K02063]
  thiQ (ECIAI39_0071): thiamin transporter subunit; ATP-binding component of ABC superfamily [K02062; EC 7.6.2.15]
  potD (ECIAI39_2037): polyamine transporter subunit; periplasmic-binding component of ABC superfamily [K11069]
  potC (ECIAI39_2036): polyamine transporter subunit; membrane component of ABC superfamily [K11070]
  potB (ECIAI39_2035): polyamine transporter subunit; membrane component of ABC superfamily [K11071]
  potA (ECIAI39_2034): polyamine transporter subunit; ATP-binding component of ABC superfamily [K11072; EC 7.6.2.11]
  potF (ECIAI39_0834): putrescine transporter subunit: periplasmic-binding component of ABC superfamily [K11073]
  potI (ECIAI39_0837): putrescine transporter subunit: membrane component of ABC superfamily [K11074]
  potH (ECIAI39_0836): putrescine transporter subunit: membrane component of ABC superfamily [K11075]
  potG (ECIAI39_0835): putrescine transporter subunit: ATP-binding component of ABC superfamily [K11076; EC 7.6.2.16]
  proX (ECIAI39_2869): glycine betaine transporter subunit; periplasmic-binding component of ABC superfamily [K02002]
  proW (ECIAI39_2868): glycine betaine transporter subunit; membrane component of ABC superfamily [K02001]
  proV (ECIAI39_2867): glycine betaine transporter subunit; ATP-binding compoent of ABC superfamily [K02000; EC 7.6.2.9]
  yehZ (ECIAI39_0865): putative transporter subunit: periplasmic-binding component of ABC superfamily [K05845]
  yehY (ECIAI39_0866): putative transporter subunit: permease component of ABC superfamily [K05846]
  yehW (ECIAI39_0868): putative transporter subunit: permease component of ABC superfamily transporter [K05846]
  yehX (ECIAI39_0867): putative transporter subunit: ATP-binding component of ABC superfamily transporter [K05847; EC 7.6.2.9]
  malE (ECIAI39_4455): maltose transporter subunit; periplasmic-binding component of ABC superfamily [K10108]
  malF (ECIAI39_4454): maltose transporter subunit; membrane component of ABC superfamily [K10109]
  malG (ECIAI39_4453): maltose transporter subunit; membrane component of ABC superfamily [K10110]
  malK (ECIAI39_4456): fused maltose transport subunit, ATP-binding component of ABC superfamily; regulatory protein [K10111; EC 7.5.2.-]
  ycjV (ECIAI39_1670): putative sugar transporter subunit: ATP-binding component of ABC superfamily transporter [K10112; EC 7.5.2.-]
  yphF (ECIAI39_2751): putative sugar transporter subunit: periplasmic-binding component of ABC superfamily [K23545]
  yphD (ECIAI39_2749): putative sugar transporter subunit: membrane component of ABC superfamily [K23546]
  yphE (ECIAI39_2750): fused putative sugar transporter subunits of ABC superfamily: ATP-binding components [K23547]
  yrbC (ECIAI39_3687): toluene transporter subunit: membrane component of ABC superfamily [K07323]
  yrbD (ECIAI39_3688): toluene transporter subunit: membrane component of ABC superfamily [K02067]
  yrbE (ECIAI39_3689): toluene transporter subunit: membrane component of ABC superfamily [K02066]
  yrbB (ECIAI39_3686): conserved hypothetical protein [K07122]
  yrbF (ECIAI39_3690): toluene transporter subunit: ATP-binding component of ABC superfamily [K02065]
  ECIAI39_3753: putative ABC-type sugar transport system, periplasmic component [K10439]
  rbsB (ECIAI39_4356): D-ribose transporter subunit; periplasmic-binding compoent of ABC superfamily [K10439]
  ECIAI39_3751: putative sugar transporter subunit: membrane component of ABC superfamily [K10440]
  rbsC (ECIAI39_4355): D-ribose transporter subunit; membrane component of ABC superfamily [K10440]
  ECIAI39_3752: putative sugar transporter subunit: ATP-binding component of ABC superfamily [K10441; EC 7.5.2.7]
  rbsA (ECIAI39_4354): fused D-ribose transporter subunits of ABC superfamily: ATP-binding components [K10441; EC 7.5.2.7]
  rbsD (ECIAI39_4353): putative cytoplasmic sugar-binding protein [K06726; EC 5.4.99.62]
  araF (ECIAI39_1152): L-arabinose transporter subunit; periplasmic-binding component of ABC superfamily [K10537]
  araH (ECIAI39_1154): fused L-arabinose transporter subunits of ABC superfamily: membrane components [K10538]
  araG (ECIAI39_1153): fused L-arabinose transporter subunits of ABC superfamily: ATP-binding components [K10539; EC 7.5.2.12]
  ytfQ (ECIAI39_4698): putative sugar transporter subunit: periplasmic-binding component of ABC superfamily [K23508]
  ytfT (ECIAI39_4700): putative sugar transporter subunit: membrane component of ABC superfamily [K23509]
  ytfR (ECIAI39_4699): putative sugar transporter subunit: ATP-binding component of ABC superfamily [K10820; EC 7.5.2.9]
  mglB (ECIAI39_2289): methyl-galactoside transporter subunit; periplasmic-binding component of ABC superfamily [K10540]
  mglC (ECIAI39_2287): methyl-galactoside transporter subunit; membrane component of ABC superfamily [K10541]
  mglA (ECIAI39_2288): fused methyl-galactoside transporter subunits of ABC superfamily: ATP-binding components [K10542; EC 7.5.2.11]
  xylF (ECIAI39_4078): D-xylose transporter subunit; periplasmic-binding component of ABC superfamily [K10543]
  xylH (ECIAI39_4080): D-xylose transporter subunit; membrane component of ABC superfamily [K10544]
  xylG (ECIAI39_4079): fused D-xylose transporter subunits of ABC superfamily: ATP-binding components [K10545; EC 7.5.2.10]
  alsB (ECIAI39_4512): D-allose transporter subunit; periplasmic-binding component of ABC superfamily [K10549]
  alsC (ECIAI39_4510): D-allose transporter subunit; membrane component of ABC superfamily [K10550]
  alsA (ECIAI39_4511): fused D-allose transporter subunits of ABC superfamily: ATP-binding components [K10551; EC 7.5.2.8]
  ugpB (ECIAI39_3933): glycerol-3-phosphate transporter subunit; periplasmic-binding component of ABC superfamily [K05813]
  ugpA (ECIAI39_3932): glycerol-3-phosphate transporter subunit; membrane component of ABC superfamily [K05814]
  ugpE (ECIAI39_3931): glycerol-3-phosphate transporter subunit; membrane component of ABC superfamily [K05815]
  ugpC (ECIAI39_3930): glycerol-3-phosphate transporter subunit; ATP-binding component of ABC superfamily [K05816; EC 7.6.2.10]
  pstS (ECIAI39_4328): phosphate transporter subunit; periplasmic-binding component of ABC superfamily [K02040]
  pstC (ECIAI39_4327): phosphate transporter subunit; membrane component of ABC superfamily [K02037]
  pstA (ECIAI39_4326): phosphate transporter subunit; membrane component of ABC superfamily [K02038]
  pstB (ECIAI39_4325): phosphate transporter subunit; ATP-binding component of ABC superfamily [K02036; EC 7.3.2.1]
  phnD (ECIAI39_4528): phosphonate/organophosphate ester transporter subunit; periplasmic binding component of ABC superfamily [K02044]
  phnE (ECIAI39_4527): phosphonates transport system, permease protein [K02042]
  phnC (ECIAI39_4529): phosphonate/organophosphate ester transporter subunit; ATP-binding component of ABC superfamily [K02041; EC 7.3.2.2]
  argT (ECIAI39_2459): lysine/arginine/ornithine transporter subunit; periplasmic-binding component of ABC superfamily [K10013]
  hisM (ECIAI39_2456): histidine/lysine/arginine/ornithine transporter subunit; membrane component of ABC superfamily [K10015]
  hisQ (ECIAI39_2457): histidine/lysine/arginine/ornithine transporter subunit; membrane component of ABC superfamily [K10016]
  hisP (ECIAI39_2455): histidine/lysine/arginine/ornithine transporter subunit; ATP-binding component of ABC superfamily [K10017; EC 7.4.2.1]
  hisJ (ECIAI39_2458): histidine/lysine/arginine/ornithine transporter subunit; periplasmic-binding component of ABC superfamily [K10014]
  glnH (ECIAI39_0789): glutamine transporter subunit; periplasmic binding component of ABC superfamily [K10036]
  glnP (ECIAI39_0788): glutamine transporter subunit; membrane component of ABC superfamily [K10037]
  glnQ (ECIAI39_0787): glutamine transporter subunit; ATP-binding component of ABC superfamily [K10038; EC 7.4.2.1]
  artJ (ECIAI39_0840): arginine transporter subunit; periplasmic-binding component of ABC superfamily [K09996]
  artI (ECIAI39_0843): arginine transporter subunit; periplasmic-binding component of ABC superfamily [K09997]
  artM (ECIAI39_0841): arginine transporter subunit; membrane component of ABC superfamily [K09998]
  artQ (ECIAI39_0842): arginine transporter subunit; membrane component of ABC superfamily [K09999]
  artP (ECIAI39_0844): arginine transporter subunit; ATP-binding component of ABC superfamily [K10000; EC 7.4.2.1]
  gltI (ECIAI39_0623): glutamate and aspartate transporter subunit; periplasmic-binding component of ABC superfamily [K10001]
  gltK (ECIAI39_0621): glutamate and aspartate transporter subunit; membrane component of ABC superfamily [K10002]
  gltJ (ECIAI39_0622): glutamate and aspartate transporter subunit; membrane component of ABC superfamily [K10003]
  gltL (ECIAI39_0620): glutamate and aspartate transporter subunit; ATP-binding component of ABC superfamily [K10004; EC 7.4.2.1]
  aapJ (ECIAI39_3769): amino-acid transporter subunit; periplasmic-binding component of ABC superfamily [K09969]
  aapQ (ECIAI39_3770): amino-acid transporter subunit; membrane component of ABC superfamily [K09970]
  aapM (ECIAI39_3771): amino-acid transporter subunit; membrane component of ABC superfamily [K09971]
  aapP (ECIAI39_3772): amino-acid transporter subunit; ATP-binding component of ABC superfamily [K09972; EC 7.4.2.1]
  fliY (ECIAI39_1135): cystine transporter subunit; periplasmic-binding component of ABC superfamily [K02424]
  yecS (ECIAI39_1137): putative transporter subunit: permease component of ABC superfamily transporter [K10009]
  yecC (ECIAI39_1138): putative transporter subunit: ATP-binding component of ABC superfamily transporter [K10010; EC 7.4.2.1]
  livK (ECIAI39_3939): leucine transporter subunit; periplasmic-binding component of ABC superfamily [K01999]
  livJ (ECIAI39_3941): leucine/isoleucine/valine transporter subunit; periplasmic-binding component of ABC superfamily [K01999]
  livH (ECIAI39_3938): leucine/isoleucine/valine transporter subunit; membrane component of ABC superfamily [K01997]
  livM (ECIAI39_3937): leucine/isoleucine/valine transporter subunit; membrane component of ABC superfamily [K01998]
  livG (ECIAI39_3936): leucine/isoleucine/valine transporter subunit; ATP-binding component of ABC superfamily [K01995]
  livF (ECIAI39_3935): leucine/isoleucine/valine transporter subunit; ATP-binding component of ABC superfamily [K01996]
  metQ (ECIAI39_0446): DL-methionine transporter subunit; periplasmic-binding component of ABC superfamily [K02073]
  nlpA (ECIAI39_4250): cytoplasmic membrane lipoprotein-28 [K02073]
  metI (ECIAI39_0445): DL-methionine transporter subunit; membrane component protein of ABC superfamily [K02072]
  metN (ECIAI39_0444): DL-methionine transporter subunit; ATP-binding component of ABC superfamily [K02071]
  oppA (ECIAI39_1578): oligopeptide transporter subunit; periplasmic-binding component of ABC superfamily [K15580]
  mppA (ECIAI39_1679): murein tripeptide (L-ala-gamma-D-glutamyl-meso-DAP) transporter subunit; periplasmic-binding component of ABC superfamily [K15580]
  oppB (ECIAI39_1579): oligopeptide transporter subunit; membrane component of ABC superfamily [K15581]
  oppC (ECIAI39_1580): oligopeptide transporter subunit; membrane component of ABC superfamily [K15582]
  oppD (ECIAI39_1581): oligopeptide transporter subunit; ATP-binding component of ABC superfamily [K15583]
  oppF (ECIAI39_1582): oligopeptide transporter subunit; ATP-binding component of ABC superfamily [K10823]
  dppA (ECIAI39_4053): dipeptide transporter; periplasmic-binding component of ABC superfamily [K12368]
  dppB (ECIAI39_4052): dipeptide transporter; membrane component of ABC superfamily [K12369]
  dppC (ECIAI39_4051): dipeptide transporter; membrane component of ABC superfamily [K12370]
  dppD (ECIAI39_4050): dipeptide transporter; ATP-binding component of ABC superfamily [K12371]
  dppF (ECIAI39_4049): dipeptide transporter; ATP-binding component of ABC superfamily [K12372]
  sapA (ECIAI39_1645): antimicrobial peptide transporter subunit; periplasmic-binding component of ABC superfamily transporter [K19226]
  sapB (ECIAI39_1644): antimicrobial peptide transporter subunit; permease component of ABC superfamily transporter [K19227]
  sapC (ECIAI39_1643): antimicrobial peptide transporter subunit; permease component of ABC superfamily transporter [K19228]
  sapD (ECIAI39_1642): antimicrobial peptide transporter subunit; ATP-binding component of ABC superfamily transporter [K19229]
  sapF (ECIAI39_1641): antimicrobial peptide transporter subunit; ATP-binding component of ABC superfamily transporter [K19230]
  nikA (ECIAI39_3957): nickel transporter subunit; periplasmic-binding component of ABC superfamily [K15584]
  nikB (ECIAI39_3958): nickel transporter subunit; membrane component of ABC superfamily [K15585]
  nikC (ECIAI39_3959): nickel transporter subunit; membrane component of ABC superfamily [K15586]
  nikD (ECIAI39_3960): nickel transporter subunit; ATP-binding component of ABC superfamily [K15587; EC 7.2.2.11]
  nikE (ECIAI39_3961): nickel transporter subunit; ATP-binding component of ABC superfamily [K10824; EC 7.2.2.11]
  yliB (ECIAI39_0807): putative peptide transporter subunit: periplasmic-binding component of ABC superfamily [K13889]
  yliC (ECIAI39_0808): putative peptide transporter permease subunit: membrane component of ABC superfamily [K13890]
  yliD (ECIAI39_0809): putative peptide transporter permease subunit: membrane component of ABC superfamily [K13891]
  yliA (ECIAI39_0806): putative peptide transport fused subunits of ABC superfamily: ATP-binding components [K13892]
  yejA (ECIAI39_2318): putative oligopeptide transporter subunit; periplasmic-binding component of ABC superfamily transporter [K13893]
  yejB (ECIAI39_2319): putative oligopeptide transporter subunit; permease component of ABC superfamily [K13894]
  yejE (ECIAI39_2320): putative oligopeptide transporter subunit; permease component of ABC superfamily transporter [K13895]
  yejF (ECIAI39_2321): putative fused oligopeptide transporter subunits of ABC superfamily: ATP-binding components [K13896]
  fecB (ECIAI39_4768): iron-dicitrate transporter subunit; periplasmic-binding component of ABC superfamily; KpLE2 phage-like element [K23181]
  fecD (ECIAI39_4766): iron-dicitrate transporter subunit; membrane component of ABC superfamily; KpLE2 phage-like element [K23182]
  fecC (ECIAI39_4767): iron-dicitrate transporter subunit; membrane component of ABC superfamily; KpLE2 phage-like element [K23183]
  fecE (ECIAI39_4765): iron-dicitrate transporter subunit; ATP-binding component of ABC superfamily; KpLE2 phage-like element [K23184; EC 7.2.2.18]
  fepB (ECIAI39_0569): iron-enterobactin transporter subunit; periplasmic-binding component of ABC superfamily [K23185]
  fepD (ECIAI39_0567): iron-enterobactin transporter subunit; membrane component of ABC superfamily [K23186]
  fepG (ECIAI39_0566): iron-enterobactin transporter subunit; membrane component of ABC superfamily [K23187]
  fepC (ECIAI39_0565): iron-enterobactin transporter subunit; ATP-binding component of ABC superfamily [K23188; EC 7.2.2.17, 7.2.2.-]
  fhuD (ECIAI39_0156): iron-hydroxamate transporter subunit; periplasmic-binding component of ABC superfamily [K23227]
  fhuB (ECIAI39_0157): fused iron-hydroxamate transporter subunits of ABC superfamily: membrane components [K23228]
  fhuC (ECIAI39_0155): iron-hydroxamate transporter subunit; ATP-binding component of ABC superfamily [K10829; EC 7.2.2.16]
  btuF (ECIAI39_0162): vitamin B12 transporter subunit: periplasmic-binding component of ABC superfamily [K06858]
  btuC (ECIAI39_1342): vitamin B12 transporter subunit: membrane component of ABC superfamily [K06073]
  btuD (ECIAI39_1344): vitamin B12 transporter subunit : ATP-binding component of ABC superfamily [K06074; EC 7.6.2.8]
  znuA (ECIAI39_1192): zinc transporter subunit: periplasmic-binding component of ABC superfamily [K09815]
  znuB (ECIAI39_1190): zinc transporter subunit: membrane component of ABC superfamily [K09816]
  znuC (ECIAI39_1191): zinc transporter subunit: ATP-binding component of ABC superfamily [K09817; EC 7.2.2.20]
  sitA (ECIAI39_1919): iron transport protein, periplasmic-binding protein [K11604]
  sitC (ECIAI39_1921): iron transport protein, inner membrane component [K11605]
  sitD (ECIAI39_1922): iron transport protein, inner membrane component [K11606]
  sitB (ECIAI39_1920): iron transport protein, ATP-binding component [K11607]
  ECIAI39_3344: putative ABC-type transport system [K16785]
  ECIAI39_3345: putative ATP-binding protein of ABC transport system [K16786; EC 7.-.-.-]
  ECIAI39_3346: putative ATP-binding protein of ABC transport system [K16787; EC 7.-.-.-]
  lsrB (ECIAI39_1779): AI2 transporter; periplasmic-binding component of ABC superfamily [K10555]
  kpsE (ECIAI39_3434): Capsule polysaccharide export inner-membrane protein [K10107]
  kpsM (ECIAI39_3446): Polysialic acid transport protein [K09688]
  kpsT (ECIAI39_3445): Polysialic acid transport ATP-binding protein [K09689; EC 7.6.2.12]
  lolE (ECIAI39_2042): outer membrane-specific lipoprotein transporter subunit; membrane component of ABC superfamily [K09808]
  lolC (ECIAI39_2044): outer membrane-specific lipoprotein transporter subunit; membrane component of ABC superfamily [K09808]
  lolD (ECIAI39_2043): outer membrane-specific lipoprotein transporter subunit; ATP-binding component of ABC superfamily [K09810; EC 7.6.2.-]
  ccmD (ECIAI39_2336): cytochrome c biogenesis protein [K02196]
  ccmC (ECIAI39_2337): heme exporter subunit; membrane component of ABC superfamily [K02195]
  ccmB (ECIAI39_2338): heme exporter subunit; membrane component of ABC superfamily [K02194]
  ccmA (ECIAI39_2339): heme exporter subunit; ATP-binding component of ABC superfamily [K02193; EC 7.6.2.5]
  conserved hypothetical protein (ECIAI39_3475): putative membrane protein [K07091]
  yjgP (ECIAI39_4734): conserved hypothetical protein; putative inner membrane protein [K07091]
  conserved hypothetical protein (ECIAI39_3474): putative membrane protein [K11720]
  yjgQ (ECIAI39_4735): conserved hypothetical protein; putative inner membrane protein [K11720]
  lptB (ECIAI39_3696): putative lipopolysaccharide transport protein B: ATP-binding component of ABC superfamily [K06861; EC 7.5.2.5]
  ftsX (ECIAI39_3943): transporter subunit: membrane component of ABC superfamily [K09811]
  ftsE (ECIAI39_3944): transporter subunit: ATP-binding component of ABC superfamily [K09812]
  irp (ECIAI39_1077): permease and ATP-binding protein of yersiniabactin-iron ABC transporter YbtP [K14698; EC 7.-.-.-]
  irp (ECIAI39_1078): permease and ATP-binding protein of yersiniabactin-iron ABC transporter YbtQ [K14699; EC 7.-.-.-]
  msbA (ECIAI39_2233): fused lipid transporter subunits of ABC superfamily: membrane component; ATP-binding component [K11085; EC 7.5.2.6]
  mdlA (ECIAI39_0225): putative fused ATPase and permease component of metabolite transporter [K18889]
  mdlB (ECIAI39_0224): putative fused ATPase and permease component of metabolite ABC transporter [K18890]
  cydC (ECIAI39_2264): fused cysteine transporter subunits of ABC superfamily: membrane component; ATP-binding component [K16012]
  cydD (ECIAI39_2263): fused cysteine transporter subunits of ABC superfamily: membrane component; ATP-binding component [K16013]
  macB (ECIAI39_2273): fused macrolide transporter subunits of ABC superfamily: ATP-binding component; membrane component [K05685; EC 7.6.2.-]
  yojI (ECIAI39_2348): fused multidrug transport subunits of ABC superfamily transporter: permease component/ATP-binding component [K06159]
  yddA (ECIAI39_1761): putative multidrug transporter fused subunits of ABC superfamily transporter: permease component; ATP-binding component [K02471]

## Compounds on the reference map, across all species
Orthophosphate; L-Glutamate; D-Glucose; Heme; Manganese; Glycine; Zinc cation; L-Alanine; L-Lysine; L-Aspartate; Glutathione; Sulfate; L-Arginine; L-Glutamine; L-Serine; Copper; L-Ornithine; L-Phenylalanine; Urea; Nitrite; Sucrose; sn-Glycerol 3-phosphate; D-Fructose; Oligopeptide; Dipeptide; Choline; Glycerol; Biotin; D-Ribose; L-Leucine; Putrescine; L-Histidine; myo-Inositol; N-Acetyl-D-glucosamine; L-Proline; L-Amino acid; D-Mannose; Cobalt ion; D-Xylose; L-Valine; Cellobiose; L-Threonine; Maltose; Adenosine; Lactose; Nitrate; Taurine; Riboflavin; L-Arabinose; HCO3-; Nickel; Inosine; Uridine; Spermidine; Thiosulfate; Deoxyguanosine; D-Galacturonate; Lipopolysaccharide; Thiamine; Xylitol; Guanosine; Mannitol; L-Isoleucine; 5-Aminolevulinate; Pectate; Cytidine; Carnitine; L-Cystine; Raffinose; Erythritol; Deoxyuridine; Deoxyadenosine; Betaine; D-Sorbitol; D-Methionine; Phospholipid; Deoxycytidine; Choline sulfate; Cyclomaltodextrin; alpha,alpha-Trehalose; Orthophosphoric monoester; Hydroxyproline; Inositol 1-phosphate; 4-Trimethylammoniobutanoate; 4-Amino-5-hydroxymethyl-2-methylpyrimidine; Sodium cation; Cyanate; D-Allose; Phthalate; Xylobiose; Bacitracin; Chitobiose; Nopaline; D-Rhamnose; Xanthosine; Lipoprotein; Maltotriose; Maltodextrin; Oleandomycin; Isomaltotriose; Digalacturonate; 2-Aminoethylphosphonate; Galactose oligosaccharide; Methyl beta-D-galactoside; (E)-4-(Trimethylammonio)but-2-enoate; Octopine; Ciprofloxacin; Melibiose; Deoxyinosine; Vitamin B12; Fe(III)hydroxamate; Fe(III)dicitrate; Fe-enterobactin; Molybdate; Norfloxacin; Capsular polysaccharide; Lipo-oligosaccharide; Teichoic acid; Hemine; Sparfloxacin; Moxifloxacin; Polymyxin B; Colistin sulfate; Fe2+; Fe3+; Alkanesulfonate; Coelichelin; AI-2; Mannopine; Nickel(2+); N-Formyl-4-amino-5-aminomethyl-2-methylpyrimidine; alpha-1,5-L-Arabinobiose; alpha-1,5-L-Arabinotriose; alpha-1,5-L-Arabinotetraose; Aldotetraouronic acid; Tungstate; D-Galactofuranose; S-Methyl-L-cysteine; Maltotetraose
